One subsystem of 837.83 (emmamglass/reconstructor), a genome-scale metabolic model of Porphyromonas gingivalis: 19 reactions and 11 genes.
The model file names no subsystems; reactions are grouped by the subsystem or pathway that their identifiers have in BiGG, VMH, KEGG or MetaCyc, so a group may be only a fragment of its pathway.
Gene identifiers with a prefix, such as aym:YM304_37040, appear to be sequence matches in KEGG and can belong to other species.

1. L-2-Lysophosphatidylethanolamine aldehydohydrolase, EC 3.1.1.5
   L-1-Lysophosphatidylethanolamine + H2O <-> Carboxylic acid + Glycerophosphoethanolamine + H+  (cytosol)
   Genes: aym:YM304_37040

2. 1-Acyl-sn-glycero-3-phosphoethanolamine aldehydohydrolase, EC 3.1.1.5
   L-2-Lysophosphatidylethanolamine + H2O <-> Carboxylic acid + H+ + Glycerophosphoethanolamine  (cytosol)
   Genes: aym:YM304_37040

3. 2-Lysophosphatidylcholine Acylhydrolase, EC 3.1.1.5
   2-Lysolecithin + H2O <-> Carboxylic acid + H+ + Glycerophosphocholine  (cytosol)
   Genes: aym:YM304_37040

4. Phosphatidylethanolamine 2-acylhydrolase, EC 3.1.1.4
   H2O + Phosphatidylethanolamine <-> L-2-Lysophosphatidylethanolamine + Carboxylic acid + H+  (cytosol)
   Genes: hmi:soil367_10020

5. 2-Acyl-sn-glycero-3-phosphocholine acylhydrolase, EC 3.1.1.5
   3-Lysolecithin + H2O <-> Glycerophosphocholine + Fatty acid + H+  (cytosol)
   Genes: aym:YM304_37040

6. Phosphatidylcholine 2-acylhydrolase, EC 3.1.1.4
   H2O + Lecithin <-> H+ + 2-Lysolecithin + Fatty acid  (cytosol)
   Genes: hmi:soil367_10020

7. Phosphatidylglycerophosphate phosphohydrolase, EC 3.1.3.27
   Phosphatidylglycerophosphate + H2O <-> Phosphate + Phosphatidylglycerol  (cytosol)
   Genes: pgi:PG_0508

8. cardiolipin synthase, EC 2.7.8.-
   2 Phosphatidylglycerol <-> Glycerol + Cardiolipin  (cytosol)
   Genes: pgi:PG_1647 or xph:XppCFBP6546_13635

9. CTP:sn-glycerol-3-phosphate cytidylyltransferase, EC 2.7.7.39
   Glycerol-3-phosphate + CTP <-> CDPglycerol + PPi  (cytosol)
   Genes: pgi:PG_2068

10. 1.1.1.8-RXN, EC 1.1.1.94
   NAD + Glycerol-3-phosphate <-> NADH + H+ + Glycerone-phosphate  (cytosol)
   Genes: pgi:PG_1369

11. Glycerol-3-Phosphate Dehydrogenase (Nad(P)+)-(Nadp), EC 1.1.1.94
   NADP + Glycerol-3-phosphate <-> NADPH + H+ + Glycerone-phosphate  (cytosol)
   Genes: pgi:PG_1369

12. Sn-Glycerol-1-Phosphate:Nad 2-Oxidoreductase, EC 1.1.1.261
   DL-Glyceryl 1-phosphate + NAD <-> NADH + H+ + Glycerone-phosphate  (cytosol)
   Genes: pgi:PG_1514

13. Sn-Glycerol-1-Phosphate:Nadp 2-Oxidoreductase, EC 1.1.1.261
   NADP + DL-Glyceryl 1-phosphate <-> NADPH + H+ + Glycerone-phosphate  (cytosol)
   Genes: pgi:PG_1514

14. Phsophatidyl-L-serine carboxy-lyase, EC 4.1.1.65
   H+ + ps_BS <-> Phosphatidylethanolamine + CO2  (cytosol)
   Genes: pgi:PG_0965

15. Phosphatidylethanolamine phosphatidohydrolase, EC 3.1.4.4
   H2O + Phosphatidylethanolamine <-> H+ + Aminoethanol + 1,2-diacyl-sn-glycerol 3-phosphate  (cytosol)
   Genes: rpr:RP819

16. CTP:phosphatidate cytidyltransferase, EC 2.7.7.41
   CTP + 1,2-diacyl-sn-glycerol 3-phosphate <-> PPi + CDP-diacylglycerol  (cytosol)
   Genes: pgi:PG_0046

17. Phosphatidylcholine phosphatidohydrolase, EC 3.1.4.4
   Lecithin + H2O <-> Choline + H+ + 1,2-diacyl-sn-glycerol 3-phosphate  (cytosol)
   Genes: rpr:RP819

18. Acyl-CoA:2-acyl-sn-glycero-3-phosphocholine O-acyltransferase, EC 2.3.1.62
   3-Lysolecithin + Acyl-CoA <-> CoA + Lecithin  (cytosol)

19. 2,3-bis-(O-phytanyl)-sn-glycerol 1-phosphate:acceptor oxidoreductase, EC 1.3.99.34
   (2S)-2,3-bis{[(3R,7R,11R)-3,7,11,15-tetramethylhexadecyl]oxy}propyl phosphate + A <-> 2,3-Bis-O-(geranylgeranyl)glycerol 1-phosphate + AH2  (cytosol)

Subsystem: Glycerophospholipid metabolism